unknown_taxon_SEED_model (freiburgermsu/CommScores), a genome-scale metabolic model of an organism or community that the file does not name: subsystems with one or two reactions
The model file names no subsystems; reactions are grouped by the subsystem or pathway that their identifiers have in BiGG, VMH, KEGG or MetaCyc, so a group may be only a fragment of its pathway.

Biosynthesis of siderophore group nonribosomal peptides
1. Isochorismate pyruvate-hydrolase (rxn02177_c0), EC 3.3.2.1
   H2O + Isochorismate -> Pyruvate + 2,3-Dihydroxy-2,3-dihydrobenzoate  (cytosol)
   Genes: PR1_S14_assembly.RAST.CDS.2641 or PR1_S14_assembly.RAST.CDS.2641_mRNA or PR1_S14_assembly.RAST.CDS.2830 or PR1_S14_assembly.RAST.CDS.2830_mRNA or PR1_S14_assembly.RAST.CDS.3102 or PR1_S14_assembly.RAST.CDS.3102_mRNA or PR1_S14_assembly.RAST.CDS.4272 or PR1_S14_assembly.RAST.CDS.4272_mRNA or PR1_S14_assembly.RAST.CDS.4569 or PR1_S14_assembly.RAST.CDS.4569_mRNA

Caprolactam degradation
1. Cyclohexanone NADPH oxygen oxidoreductase 6 hydroxylating 1 2 lactonizing (rxn01598_c0), EC 1.14.13.22
   NADPH + O2 + H+ + Cyclohexanone -> H2O + NADP + 2-Oxepanone  (cytosol)
   Genes: PR1_S14_assembly.RAST.CDS.3148 or PR1_S14_assembly.RAST.CDS.3148_mRNA
2. epsilon-Caprolactone lactonohydrolase (rxn02663_c0), EC 3.1.1.-, 3.1.1.17
   H2O + 2-Oxepanone <-> H+ + 6-Hydroxyhexanoate  (cytosol)
   Genes: PR1_S14_assembly.RAST.CDS.3067 or PR1_S14_assembly.RAST.CDS.3067_mRNA or PR1_S14_assembly.RAST.CDS.5087 or PR1_S14_assembly.RAST.CDS.5087_mRNA

glycerol-3-phosphate to cytochrome bo oxidase electron transfer
1. sn glycerol 3 phosphate ubiquinone 8 oxidoreductase (rxn08556_c0), EC 1.1.5.3, 1.1.99.5
   Glycerol-3-phosphate + Ubiquinone-8 -> Glycerone-phosphate + Ubiquinol-8  (cytosol)
   Genes: PR1_S14_assembly.RAST.CDS.1198 or PR1_S14_assembly.RAST.CDS.1198_mRNA
2. anaerobic glycerol 3 phosphate dehydrogenase (rxn08558_c0), EC 1.1.5.3, 1.1.99.5
   Glycerol-3-phosphate + 2-Demethylmenaquinone 8 -> Glycerone-phosphate + 2-Demethylmenaquinol 8  (cytosol)
   Genes: PR1_S14_assembly.RAST.CDS.1198 or PR1_S14_assembly.RAST.CDS.1198_mRNA

superpathway of (Kdo)2-lipid A biosynthesis
1. D arabinose 5 phosphate aldose ketose isomerase (rxn01117_c0), EC 5.3.1.13
   D-Arabinose5-phosphate <-> D-Ribulose5-phosphate  (cytosol)
   Genes: PR1_S14_assembly.RAST.CDS.1839 or PR1_S14_assembly.RAST.CDS.1839_mRNA

(aminomethyl)phosphonate degradation
1. diphosphate phosphohydrolase (rxn00001_c0), EC 3.6.1.1
   H2O + PPi -> 2 Phosphate + H+  (cytosol)
   Genes: PR1_S14_assembly.RAST.CDS.2590 or PR1_S14_assembly.RAST.CDS.2590_mRNA

Lipid A-core biosynthesis (E. coli K-12)
1. heptosyltransferase I (LPS core synthesis) (rxn08710_c0), EC 2.4.-.-
   3 H+ + kdo2-lipid a + ADP-L-glycero-D-manno-heptose <-> ADP + heptosyl-kdo2-lipidA  (cytosol)
   Genes: PR1_S14_assembly.RAST.CDS.217 or PR1_S14_assembly.RAST.CDS.217_mRNA
2. heptosyltransferase II (LPS core synthesis) (rxn08711_c0), EC 2.-.-.-
   ADP-L-glycero-D-manno-heptose + heptosyl-kdo2-lipidA <-> ADP + heptosyl-heptosyl-kdo2-lipidA  (cytosol)
   Genes: (PR1_S14_assembly.RAST.CDS.218 or PR1_S14_assembly.RAST.CDS.218_mRNA) or PR1_S14_assembly.RAST.CDS.218

sporopollenin precursors biosynthesis
1. lauroyl CoA hydrolase (rxn08440_c0), EC 3.1.2.2
   H2O + Lauroyl-CoA -> CoA + H+ + ddca  (cytosol)
   Genes: PR1_S14_assembly.RAST.CDS.2503 or PR1_S14_assembly.RAST.CDS.2503_mRNA

Cyanoamino acid metabolism
1. (5-Glutamyl)-peptide:amino-acid 5-glutamyltransferase (rxn02791_c0), EC 2.3.2.2
   L-Glutamate + L-3-Cyanoalanine <-> H2O + gamma-Glutamyl-beta-cyanoalanine  (cytosol)
   Genes: PR1_S14_assembly.RAST.CDS.1646 or PR1_S14_assembly.RAST.CDS.4906 or PR1_S14_assembly.RAST.CDS.5956

Steroid hormone biosynthesis
1. Estrone 3-sulfate sulfohydrolase (rxn02798_c0), EC 3.1.6.1, 3.1.6.2
   H2O + Estrone 3-sulfate <-> Sulfate + H+ + Estrone  (cytosol)
   Genes: PR1_S14_assembly.RAST.CDS.489 or PR1_S14_assembly.RAST.CDS.489_mRNA or PR1_S14_assembly.RAST.CDS.495 or PR1_S14_assembly.RAST.CDS.495_mRNA

Phosphonate and phosphinate metabolism
1. (2-Aminoethyl)phosphonate:pyruvate aminotransferase (rxn02900_c0), EC 2.6.1.37
   Pyruvate + Ciliatine <-> L-Alanine + Phosphonoacetaldehyde  (cytosol)
   Genes: PR1_S14_assembly.RAST.CDS.3900 or PR1_S14_assembly.RAST.CDS.3900_mRNA
2. 2-Phosphonoacetaldehyde phosphonohydrolase (rxn00537_c0), EC 3.11.1.1
   H2O + Phosphonoacetaldehyde -> Phosphate + H+ + Acetaldehyde  (cytosol)
   Genes: PR1_S14_assembly.RAST.CDS.3901 or PR1_S14_assembly.RAST.CDS.3901_mRNA

L-lysine biosynthesis I
1. L Aspartate 4 semialdehyde hydro lyase adding pyruvate and cyclizing (rxn01644_c0), EC 4.2.1.52
   Pyruvate + L-Aspartate4-semialdehyde -> 2 H2O + H+ + Dihydrodipicolinate  (cytosol)
   Genes: PR1_S14_assembly.RAST.CDS.1534 or PR1_S14_assembly.RAST.CDS.1534_mRNA

glycerol degradation I
1. glycerol transport in/out via diffusion reversible (rxn05581_c0)
   Glycerol [cytosol] <-> Glycerol [extracellular]
   Genes: PR1_S14_assembly.RAST.CDS.1201 or PR1_S14_assembly.RAST.CDS.1201_mRNA

catechol degradation to beta-ketoadipate
1. 2,5-Dihydro-5-oxofuran-2-acetate lyase (decyclizing) (rxn02782_c0), EC 5.5.1.1
   Muconolactone <-> H+ + cis,cis-Muconate  (cytosol)
   Genes: PR1_S14_assembly.RAST.CDS.4989 or PR1_S14_assembly.RAST.CDS.4989_mRNA
2. 5 oxo 2 5 dihydrofuran 2 acetate delta3 delat2 isomerase (rxn02971_c0), EC 5.3.3.4
   Muconolactone <-> 3-oxoadipate-enol-lactone  (cytosol)
   Genes: PR1_S14_assembly.RAST.CDS.4990 or PR1_S14_assembly.RAST.CDS.4990_mRNA

superpathway of phospholipid biosynthesis I (bacteria)
1. acyl CoA sn glycerol 3 phosphate 1 O acyltransferase (rxn10204_c0), EC 2.3.1.15
   Glycerol-3-phosphate + strcoa -> CoA + 1-octadecanoyl-sn-glycerol 3-phosphate  (cytosol)
   Genes: PR1_S14_assembly.RAST.CDS.1322 or PR1_S14_assembly.RAST.CDS.1322_mRNA

Carbon fixation in photosynthetic organisms
1. Sedoheptulose 1,7-bisphosphate D-glyceraldehyde-3-phosphate-lyase (rxn01334_c0), EC 4.1.2.-, 4.1.2.13
   Sedoheptulose 1,7-bisphosphate <-> Glycerone-phosphate + D-Erythrose4-phosphate  (cytosol)
   Genes: PR1_S14_assembly.RAST.CDS.3691 or PR1_S14_assembly.RAST.CDS.3691_mRNA
2. D Fructose 6 phosphate D glyceraldehyde 3 phosphate glycolaldehyde transferase (rxn00785_c0), EC 2.2.1.1
   D-fructose-6-phosphate + Glyceraldehyde3-phosphate <-> D-Xylulose5-phosphate + D-Erythrose4-phosphate  (cytosol)
   Genes: (PR1_S14_assembly.RAST.CDS.3201 or PR1_S14_assembly.RAST.CDS.3201_mRNA or PR1_S14_assembly.RAST.CDS.3696 or PR1_S14_assembly.RAST.CDS.3696_mRNA) or (PR1_S14_assembly.RAST.CDS.5433 or PR1_S14_assembly.RAST.CDS.5433_mRNA) or (PR1_S14_assembly.RAST.CDS.5432 or PR1_S14_assembly.RAST.CDS.5432_mRNA)

1,3-propanediol biosynthesis (engineered)
1. D-glucose transport in via proton symport (rxn05573_c0)
   D-Glucose [extracellular] + H+ [extracellular] -> D-Glucose [cytosol] + H+ [cytosol]
   Genes: PR1_S14_assembly.RAST.CDS.2719 or PR1_S14_assembly.RAST.CDS.2719_mRNA

Carbon fixation pathways in prokaryotes
1. propanoyl CoA NADP plus 2 oxidoreductase (rxn00668_c0), EC 1.3.1.-, 1.3.1.84
   NADPH + Acrylyl-CoA <-> NADP + Propionyl-CoA  (cytosol)
   Genes: PR1_S14_assembly.RAST.CDS.2289 or PR1_S14_assembly.RAST.CDS.2289_mRNA
2. Succinate:(acceptor) oxidoreductase (rxn00288_c0), EC 1.3.99.1
   FAD + Succinate + H+ -> Fumarate + FADH2  (cytosol)
   Genes: (PR1_S14_assembly.RAST.CDS.5199 or PR1_S14_assembly.RAST.CDS.5199_mRNA) and (PR1_S14_assembly.RAST.CDS.5198 or PR1_S14_assembly.RAST.CDS.5198_mRNA) and (PR1_S14_assembly.RAST.CDS.5200 or PR1_S14_assembly.RAST.CDS.5200_mRNA) and (PR1_S14_assembly.RAST.CDS.5197 or PR1_S14_assembly.RAST.CDS.5197_mRNA)

Lipoic acid metabolism
1. ATP:lipoate adenylyltransferase (rxn07584_c0), EC 2.7.7.63
   ATP + Lipoate -> PPi + Lipoyl-AMP  (cytosol)
   Genes: PR1_S14_assembly.RAST.CDS.3540 or PR1_S14_assembly.RAST.CDS.3540_mRNA
2. ATP:lipoate adenylyltransferase (rxn15699_c0), EC 2.7.7.63
   ATP + (R)-Lipoic acid -> PPi + Lipoyl-AMP  (cytosol)
   Genes: PR1_S14_assembly.RAST.CDS.3540 or PR1_S14_assembly.RAST.CDS.3540_mRNA

superoxide radicals degradation
1. Superoxide:superoxide oxidoreductase (rxn00206_c0), EC 1.15.1.1
   O2 + H2O2 -> 2 H+ + 2 O2-  (cytosol)
   Genes: (PR1_S14_assembly.RAST.CDS.4386 or PR1_S14_assembly.RAST.CDS.4386_mRNA) or (PR1_S14_assembly.RAST.CDS.1828 or PR1_S14_assembly.RAST.CDS.1828_mRNA)

choline-O-sulfate degradation
1. Choline sulfate sulfohydrolase (rxn00756_c0), EC 3.1.6.6
   H2O + Choline sulfate -> Sulfate + H+ + Choline  (cytosol)
   Genes: PR1_S14_assembly.RAST.CDS.1024 or PR1_S14_assembly.RAST.CDS.1024_mRNA

TCA cycle VII (acetate-producers)
1. FAD dependent malate dehydrogenase (rxn08900_c0), EC 1.1.5.4, 1.1.99.16
   L-Malate + Ubiquinone-8 -> Oxaloacetate + Ubiquinol-8  (cytosol)
   Genes: PR1_S14_assembly.RAST.CDS.1856 or PR1_S14_assembly.RAST.CDS.1856_mRNA or PR1_S14_assembly.RAST.CDS.4669 or PR1_S14_assembly.RAST.CDS.4669_mRNA

Butirosin and neomycin biosynthesis
1. FMNH2:NADP+ oxidoreductase (rxn03975_c0), EC 1.5.1.-, 1.5.1.29, 1.5.1.38
   NADPH + FMN + 2 H+ -> NADP + FMNH2  (cytosol)
   Genes: PR1_S14_assembly.RAST.CDS.697 or PR1_S14_assembly.RAST.CDS.697_mRNA

Chloroalkane and chloroalkene degradation
1. Formaldehyde:NAD+ oxidoreductase (rxn00429_c0), EC 1.2.1.46
   H2O + NAD + Formaldehyde <-> NADH + Formate + 2 H+  (cytosol)
   Genes: PR1_S14_assembly.RAST.CDS.3627 or PR1_S14_assembly.RAST.CDS.3627_mRNA

Taurine and hypotaurine metabolism
1. acetyl CoA phosphate acetyltransferase (rxn00173_c0), EC 2.3.1.8
   Phosphate + Acetyl-CoA <-> CoA + Acetylphosphate  (cytosol)
   Genes: PR1_S14_assembly.RAST.CDS.1716
2. Taurine, 2-oxoglutarate:O2 oxidoreductase (sulfite-forming) (rxn03630_c0), EC 1.14.11.17
   O2 + 2-Oxoglutarate + Taurine -> CO2 + Succinate + Sulfite + Aminoacetaldehyde  (cytosol)
   Genes: PR1_S14_assembly.RAST.CDS.453 or PR1_S14_assembly.RAST.CDS.453_mRNA or PR1_S14_assembly.RAST.CDS.578 or PR1_S14_assembly.RAST.CDS.578_mRNA

rubber biosynthesis
1. Farnesyl diphosphate Isopentenyl diphosphate farnesyl cistransferase (rxn03843_c0), EC 2.5.1.-
   Isopentenyldiphosphate + Farnesyldiphosphate -> PPi + H+ + trans,trans,cis-Geranylgeranyl diphosphate  (cytosol)
   Genes: PR1_S14_assembly.RAST.CDS.1341 or PR1_S14_assembly.RAST.CDS.1341_mRNA

glycerol degradation V
1. Phosphoenolpyruvate:glycerone phosphotransferase (rxn00745_c0), EC 2.7.1.121
   Phosphoenolpyruvate + Glycerone <-> Pyruvate + Glycerone-phosphate  (cytosol)
   Genes: PR1_S14_assembly.RAST.CDS.1757 or PR1_S14_assembly.RAST.CDS.2055 or PR1_S14_assembly.RAST.CDS.2062

formaldehyde oxidation II (glutathione-dependent)
1. S-(hydroxymethyl)glutathione:NADP+ oxidoreductase (rxn04938_c0), EC 1.1.1.284
   NADP + S-(Hydroxymethyl)glutathione <-> NADPH + H+ + S-Formylglutathione  (cytosol)
   Genes: PR1_S14_assembly.RAST.CDS.1362 or PR1_S14_assembly.RAST.CDS.1362_mRNA

heterolactic fermentation
1. rxn11040 (rxn11040_c0), EC 1.1.1.343, 1.1.1.44
   NAD + 6-Phospho-D-gluconate -> NADH + CO2 + D-Ribulose5-phosphate  (cytosol)
   Genes: PR1_S14_assembly.RAST.CDS.4836 or PR1_S14_assembly.RAST.CDS.4836_mRNA

Geraniol degradation
1. 3 hydroxy 3 4 methylpent 3 en 1 ylglutaryl CoA acetate lyase 7 methyl 3 oxooct 6 enoyl CoA forming (rxn07879_c0), EC 4.1.3.26, 4.1.3.4
   3-Hydroxy-3-(4-methylpent-3-en-1-yl)glutaryl-CoA <-> Acetate + 7-Methyl-3-oxo-6-octenoyl-CoA  (cytosol)
   Genes: PR1_S14_assembly.RAST.CDS.3881 or PR1_S14_assembly.RAST.CDS.3881_mRNA

D-Alanine metabolism
1. alanine racemase (rxn00283_c0), EC 5.1.1.1
   L-Alanine <-> D-Alanine  (cytosol)
   Genes: (PR1_S14_assembly.RAST.CDS.801 or PR1_S14_assembly.RAST.CDS.801_mRNA) or (PR1_S14_assembly.RAST.CDS.2759 or PR1_S14_assembly.RAST.CDS.2759_mRNA)
2. D-AlanineD-Alanine ligase (ADP-forming) (rxn00851_c0), EC 6.3.2.4
   ATP + 2 D-Alanine -> ADP + Phosphate + H+ + Ala-Ala  (cytosol)
   Genes: PR1_S14_assembly.RAST.CDS.1644 or PR1_S14_assembly.RAST.CDS.1644_mRNA or PR1_S14_assembly.RAST.CDS.1901 or PR1_S14_assembly.RAST.CDS.1901_mRNA

L-carnitine degradation II
1. Carnitine:NAD+ 3-oxidoreductase (rxn01725_c0), EC 1.1.1.108
   NAD + Carnitine <-> NADH + H+ + 3-Dehydrocarnitine  (cytosol)
   Genes: PR1_S14_assembly.RAST.CDS.3664 or PR1_S14_assembly.RAST.CDS.3664_mRNA

superpathway of methylglyoxal degradation
1. D-lactate dehydrogenase (rxn08783_c0), EC 1.1.-.-, 1.1.2.4, 1.1.5.-
   D-Lactate + Ubiquinone-8 -> Pyruvate + Ubiquinol-8  (cytosol)
   Genes: PR1_S14_assembly.RAST.CDS.3770 or PR1_S14_assembly.RAST.CDS.3770_mRNA

aerobic respiration I (cytochrome c)
1. dihydronicotinamide adenine dinucleotide coenzyme Q reductase (rxn08975_c0), EC 1.6.5.2, 1.6.5.3, 1.6.5.9
   NADH + H+ + Ubiquinone-8 -> NAD + Ubiquinol-8  (cytosol)
   Genes: (PR1_S14_assembly.RAST.CDS.1737 or PR1_S14_assembly.RAST.CDS.1737_mRNA or PR1_S14_assembly.RAST.CDS.5423 or PR1_S14_assembly.RAST.CDS.5423_mRNA) or (PR1_S14_assembly.RAST.CDS.1019 or PR1_S14_assembly.RAST.CDS.1019_mRNA or PR1_S14_assembly.RAST.CDS.3215 or PR1_S14_assembly.RAST.CDS.3215_mRNA or PR1_S14_assembly.RAST.CDS.4007 or PR1_S14_assembly.RAST.CDS.4007_mRNA or PR1_S14_assembly.RAST.CDS.4173 or PR1_S14_assembly.RAST.CDS.4173_mRNA or PR1_S14_assembly.RAST.CDS.5265 or PR1_S14_assembly.RAST.CDS.5265_mRNA) or (PR1_S14_assembly.RAST.CDS.3330 or PR1_S14_assembly.RAST.CDS.3330_mRNA)
2. fumarate reductase complex ie FRD involved in anaerobic respiration repressed in aerobic respiration (rxn09272_c0), EC 1.3.5.1, 1.3.99.1
   Succinate + Ubiquinone-8 -> Fumarate + Ubiquinol-8  (cytosol)
   Genes: PR1_S14_assembly.RAST.CDS.5199 and (PR1_S14_assembly.RAST.CDS.5197 or PR1_S14_assembly.RAST.CDS.5197_mRNA) and (PR1_S14_assembly.RAST.CDS.5199 or PR1_S14_assembly.RAST.CDS.5199_mRNA) and (PR1_S14_assembly.RAST.CDS.5198 or PR1_S14_assembly.RAST.CDS.5198_mRNA) and PR1_S14_assembly.RAST.CDS.5200 and (PR1_S14_assembly.RAST.CDS.5200 or PR1_S14_assembly.RAST.CDS.5200_mRNA)

acetoin degradation
1. acetyl CoA acetoin O acetyltransferase (rxn09953_c0), EC 2.3.1.190
   NAD + CoA + ACTN <-> NADH + Acetyl-CoA + H+ + Acetaldehyde  (cytosol)
   Genes: (PR1_S14_assembly.RAST.CDS.4103 or PR1_S14_assembly.RAST.CDS.4103_mRNA) and (PR1_S14_assembly.RAST.CDS.4102 or PR1_S14_assembly.RAST.CDS.4102_mRNA)

Biosynthesis of unsaturated fatty acids
1. Stearoyl CoA hydrolase (rxn08444_c0), EC 3.1.2.2
   H2O + strcoa -> CoA + H+ + ocdca  (cytosol)
   Genes: PR1_S14_assembly.RAST.CDS.2503 or PR1_S14_assembly.RAST.CDS.2503_mRNA

enterobacterial common antigen biosynthesis
1. UDP N acetyl D glucosamine undecaprenyl phosphate N acetyl D glucosamine phosphotransferase (rxn08040_c0), EC 2.7.8.33
   UDP-N-acetylglucosamine + Undecaprenylphosphate <-> UMP + Undecaprenyl diphospho N-acetyl-glucosamine  (cytosol)
   Genes: PR1_S14_assembly.RAST.CDS.4712 or PR1_S14_assembly.RAST.CDS.4712_mRNA

Selenocompound metabolism
1. ATP:selenide, water phosphotransferase (rxn02569_c0), EC 2.7.9.3
   H2O + ATP + Selenide -> Phosphate + AMP + 2 H+ + Selenophosphate  (cytosol)
   Genes: PR1_S14_assembly.RAST.CDS.5528 or PR1_S14_assembly.RAST.CDS.5528_mRNA

pyruvate fermentation to hexanol (engineered)
1. trans 2 hexenoyl CoA reductase NAD plus (rxn10010_c0), EC 1.3.1.44
   NADH + H+ + (2E)-Hexenoyl-CoA -> NAD + Hexanoyl-CoA  (cytosol)
   Genes: PR1_S14_assembly.RAST.CDS.2738 or PR1_S14_assembly.RAST.CDS.2738_mRNA

Phenylpropanoid biosynthesis
1. Ferulate:CoA ligase (AMP-forming) (rxn01571_c0), EC 6.2.1.12, 6.2.1.34
   ATP + CoA + Ferulate -> PPi + AMP + H+ + Feruloyl-CoA  (cytosol)
   Genes: PR1_S14_assembly.RAST.CDS.2220 or PR1_S14_assembly.RAST.CDS.2220_mRNA

pyruvate to cytochrome bo oxidase electron transfer
1. pyruvic cytochrome b1 dehydrogenase (rxn09167_c0), EC 1.2.2.2, 1.2.5.1
   H2O + Pyruvate + Ubiquinone-8 -> CO2 + Acetate + Ubiquinol-8  (cytosol)
   Genes: PR1_S14_assembly.RAST.CDS.5722 or PR1_S14_assembly.RAST.CDS.5722_mRNA

long-chain fatty acid activation
1. acyl coenzyme A ligase (rxn09449_c0), EC 6.2.1.3
   ATP + CoA + ocdca -> PPi + AMP + H+ + strcoa  (cytosol)
   Genes: PR1_S14_assembly.RAST.CDS.3029 or PR1_S14_assembly.RAST.CDS.3029_mRNA or PR1_S14_assembly.RAST.CDS.3138 or PR1_S14_assembly.RAST.CDS.3138_mRNA or PR1_S14_assembly.RAST.CDS.4408 or PR1_S14_assembly.RAST.CDS.4408_mRNA or PR1_S14_assembly.RAST.CDS.4409 or PR1_S14_assembly.RAST.CDS.4409_mRNA
2. acyl coenzyme A ligase (rxn05736_c0), EC 6.2.1.3
   ATP + CoA + Myristic acid -> PPi + AMP + H+ + Myristoyl-CoA  (cytosol)
   Genes: PR1_S14_assembly.RAST.CDS.3029 or PR1_S14_assembly.RAST.CDS.3029_mRNA or PR1_S14_assembly.RAST.CDS.3138 or PR1_S14_assembly.RAST.CDS.3138_mRNA or PR1_S14_assembly.RAST.CDS.4408 or PR1_S14_assembly.RAST.CDS.4408_mRNA or PR1_S14_assembly.RAST.CDS.4409 or PR1_S14_assembly.RAST.CDS.4409_mRNA

ketogluconate metabolism
1. 5 dehydro D gluconate NADP plus 2 oxidoreductase (rxn08347_c0), EC 1.1.1.-, 1.1.1.215
   NADPH + H+ + 2,5-diketo-D-gluconate <-> NADP + 5-Dehydrogluconate  (cytosol)
   Genes: PR1_S14_assembly.RAST.CDS.1917

Styrene degradation
1. AMID5 (rxn03839_c0), EC 3.5.1.4
   H2O + Acrylamide -> NH3 + Acrylate  (cytosol)
   Genes: PR1_S14_assembly.RAST.CDS.2039 or PR1_S14_assembly.RAST.CDS.2039_mRNA or PR1_S14_assembly.RAST.CDS.3581

superpathway of histidine, purine, and pyrimidine biosynthesis
1. S dihydroorotate quinone oxidoreductase (rxn08335_c0), EC 1.3.3.1, 1.3.5.2
   S-Dihydroorotate + Ubiquinone-8 -> Orotate + Ubiquinol-8  (cytosol)
   Genes: PR1_S14_assembly.RAST.CDS.3354 or PR1_S14_assembly.RAST.CDS.3354_mRNA

9-decynoate biosynthesis
1. acyl-[acyl-carrier-protein] synthetase  (n-C10:0) (rxn08021_c0), EC 6.2.1.20
   ATP + Decanoate + ACP -> PPi + AMP + H+ + Decanoyl-ACP  (cytosol)
   Genes: PR1_S14_assembly.RAST.CDS.5253 or (PR1_S14_assembly.RAST.CDS.244 or PR1_S14_assembly.RAST.CDS.244_mRNA or PR1_S14_assembly.RAST.CDS.245 or PR1_S14_assembly.RAST.CDS.245_mRNA or PR1_S14_assembly.RAST.CDS.3465 or PR1_S14_assembly.RAST.CDS.3465_mRNA)

superpathway of purine nucleotides de novo biosynthesis II
1. glycinamide ribonucleotide transformylase (rxn04783_c0), EC 2.1.2.-
   ATP + Formate + GAR -> ADP + Phosphate + H+ + N-Formyl-GAR  (cytosol)
   Genes: PR1_S14_assembly.RAST.CDS.2072 or PR1_S14_assembly.RAST.CDS.2072_mRNA

pentose phosphate pathway (oxidative branch) I
1. D glucose 6 phosphate NADP plus 1 oxidoreductase (rxn00604_c0), EC 1.1.1.363, 1.1.1.49
   NADP + D-glucose-6-phosphate -> NADPH + H+ + 6-phospho-D-glucono-1-5-lactone  (cytosol)
   Genes: PR1_S14_assembly.RAST.CDS.4400 or PR1_S14_assembly.RAST.CDS.4400_mRNA or PR1_S14_assembly.RAST.CDS.4835 or PR1_S14_assembly.RAST.CDS.4835_mRNA

thiazole biosynthesis II (aerobic bacteria)
1. thiazole synthase (rxn27289_c0), EC 2.8.1.10
   1-deoxy-D-xylulose5-phosphate + Iminoglycine + C-terminal Gly-NH-CH(2)-C(O)SH residue -> 2 H2O + H+ + (2R,5Z)-4-methyl-5-[2-(phosphonatooxy)ethylidene]-2,5-dihydro-1,3-thiazole-2-carboxylate + C-terminal Gly-Gly residue  (cytosol)
   Genes: PR1_S14_assembly.RAST.CDS.614 or PR1_S14_assembly.RAST.CDS.614_mRNA
2. ATP:[ThiS] adenylyltransferase (rxn25839_c0), EC 2.7.7.73, 2.7.7.M15
   ATP + C-terminal Gly-Gly residue -> PPi + Adenylated-ThiS-Proteins  (cytosol)
   Genes: unknown gene

cytidylyl molybdenum cofactor biosynthesis
1. molybdenum cofactor cytidylyltransferase (rxn26361_c0), EC 2.7.7.76
   CTP + Mo-molybdopterin <-> PPi + MCD  (cytosol)
   Genes: PR1_S14_assembly.RAST.CDS.3476

pyruvate fermentation to acetate and lactate I
1. pyruvate:NAD+ 2-oxidoreductase (CoA-acetylating) (rxn00154_c0), EC 1.2.1.-, 1.2.1.M10, 1.2.4.1
   NAD + CoA + Pyruvate <-> NADH + CO2 + Acetyl-CoA  (cytosol)
   Genes: (PR1_S14_assembly.RAST.CDS.221 or PR1_S14_assembly.RAST.CDS.221_mRNA or PR1_S14_assembly.RAST.CDS.3917 or PR1_S14_assembly.RAST.CDS.3917_mRNA or PR1_S14_assembly.RAST.CDS.6061 or PR1_S14_assembly.RAST.CDS.6061_mRNA) and (PR1_S14_assembly.RAST.CDS.222 or PR1_S14_assembly.RAST.CDS.222_mRNA)

S-methyl-5'-thioadenosine degradation III
1. S methyl 5 thioadenosine amidohydrolase (rxn16503_c0), EC 3.5.4.31
   H2O + H+ + 5-Methylthioadenosine <-> NH3 + 5'-Deoxy-5'-methylthioinosine  (cytosol)
   Genes: PR1_S14_assembly.RAST.CDS.4697

superpathway of branched chain amino acid biosynthesis
1. 2 3 Dihydroxy 3 methylbutanoate NADP plus oxidoreductase isomerizing (rxn15466_c0), EC 1.1.1.86
   NADP + (2R)-2,3-dihydroxy-3-methylbutanoate <-> NADPH + H+ + (2S)-2-hydroxy-2-methyl-3-oxobutanoate  (cytosol)
   Genes: PR1_S14_assembly.RAST.CDS.2378 or PR1_S14_assembly.RAST.CDS.2378_mRNA

ATP biosynthesis
1. F1 ATPase (rxn08173_c0), EC 3.6.3.14, 7.1.2.2
   ADP [cytosol] + Phosphate [cytosol] + 4 H+ [extracellular] <-> H2O [cytosol] + ATP [cytosol] + 3 H+ [cytosol]
   Genes: (PR1_S14_assembly.RAST.CDS.958 or PR1_S14_assembly.RAST.CDS.958_mRNA) and (PR1_S14_assembly.RAST.CDS.959 or PR1_S14_assembly.RAST.CDS.959_mRNA) and (PR1_S14_assembly.RAST.CDS.960 or PR1_S14_assembly.RAST.CDS.960_mRNA) and (PR1_S14_assembly.RAST.CDS.955 or PR1_S14_assembly.RAST.CDS.955_mRNA) and (PR1_S14_assembly.RAST.CDS.956 or PR1_S14_assembly.RAST.CDS.956_mRNA) and (PR1_S14_assembly.RAST.CDS.961 or PR1_S14_assembly.RAST.CDS.961_mRNA) and (PR1_S14_assembly.RAST.CDS.962 or PR1_S14_assembly.RAST.CDS.962_mRNA) and PR1_S14_assembly.RAST.CDS.963 and (PR1_S14_assembly.RAST.CDS.957 or PR1_S14_assembly.RAST.CDS.957_mRNA)

nitrate reduction I (denitrification)
1. nitrate transport in via nitrite antiport (periplasm) (rxn09004_c0)
   Nitrite [cytosol] + Nitrate [extracellular] <-> Nitrite [extracellular] + Nitrate [cytosol]
   Genes: PR1_S14_assembly.RAST.CDS.5513 or (PR1_S14_assembly.RAST.CDS.5512 or PR1_S14_assembly.RAST.CDS.5512_mRNA)

thiamine diphosphate biosynthesis I (E. coli)
1. thiamin phosphate synthase (rxn23043_c0), EC 2.5.1.3
   2 H+ + 4-Amino-2-methyl-5-diphosphomethylpyrimidine + (2R,5Z)-4-methyl-5-[2-(phosphonatooxy)ethylidene]-2,5-dihydro-1,3-thiazole-2-carboxylate -> CO2 + PPi + Thiamine phosphate  (cytosol)
   Genes: PR1_S14_assembly.RAST.CDS.2541 or PR1_S14_assembly.RAST.CDS.2541_mRNA

bis(guanylyl molybdenum cofactor) biosynthesis
1. rxn41683_c0
   H+ + Molybdopterin + Mo-molybdopterin <-> H2O + bis(molybdenum cofactor)  (cytosol)
   Genes: PR1_S14_assembly.RAST.CDS.5639 or PR1_S14_assembly.RAST.CDS.5639_mRNA
2. rxn44539_c0, EC 2.7.7.77
   2 GTP + bis(molybdenum cofactor) <-> 2 PPi + bis(guanylyl molybdopterin) cofactor  (cytosol)
   Genes: PR1_S14_assembly.RAST.CDS.5639 or PR1_S14_assembly.RAST.CDS.5639_mRNA

prenylated FMNH2 biosynthesis
1. rxn46694_c0, EC 2.5.1.129
   FMNH2 + DMAP <-> Phosphate + 3,3,4,5-tetramethyl-7-[(2S,3S,4R)-2,3,4-trihydroxy-5-(phosphonatooxy)pentyl]-2,3-dihydro-1H,7H-naphtho[1,8-fg]pteridine-9,11(8H,10H)-dione  (cytosol)
   Genes: PR1_S14_assembly.RAST.CDS.2580 or PR1_S14_assembly.RAST.CDS.2580_mRNA

biotin biosynthesis II
1. L-lysine:8-amino-7-oxononanoate aminotransferase (rxn40439_c0), EC 2.6.1.105
   L-Lysine + 8-Amino-7-oxononanoate <-> 7-8-Diaminononanoate + Allysine  (cytosol)
   Genes: PR1_S14_assembly.RAST.CDS.3719 or PR1_S14_assembly.RAST.CDS.3719_mRNA

methyl-coenzyme M oxidation to CO2
1. FTRMBARK-RXN (rxn19735_c0), EC 2.3.1.-
   5-formyl-H4SPT + Methanofurans -> H+ + tetrahydrosarcinapterin + Formyl-methanofurans  (cytosol)
   Genes: PR1_S14_assembly.RAST.CDS.5882 or PR1_S14_assembly.RAST.CDS.5882_mRNA

guanylyl molybdenum cofactor biosynthesis
1. MobA (rxn26021_c0), EC 2.7.7.77
   GTP + Mo-molybdopterin <-> PPi + MGD  (cytosol)
   Genes: PR1_S14_assembly.RAST.CDS.5639 or PR1_S14_assembly.RAST.CDS.5639_mRNA

methanogenesis from H2 and CO2
1. formylmethanofuran tetrahydromethanopterin formyltransferase (rxn17445_c0), EC 2.3.1.101
   H+ + H4MPT + Formyl-methanofurans -> 5-Formyl-H4MPT + Methanofurans  (cytosol)
   Genes: PR1_S14_assembly.RAST.CDS.5882 or PR1_S14_assembly.RAST.CDS.5882_mRNA

arsenic detoxification (yeast)
1. arsenite:proton antiport (rxn42976_c0)
   H+ [extracellular] + Arsenite [cytosol] <-> H+ [cytosol] + Arsenite [extracellular]
   Genes: PR1_S14_assembly.RAST.CDS.2812

assimilatory sulfate reduction III
1. adenylyl sulfate reductase thioredoxin (rxn22316_c0), EC 1.8.4.10
   APS + Red-Thioredoxin -> AMP + H+ + Sulfite + Ox-Thioredoxin  (cytosol)
   Genes: PR1_S14_assembly.RAST.CDS.3394 or PR1_S14_assembly.RAST.CDS.3394_mRNA

methylerythritol phosphate pathway I
1. rxn43581_c0, EC 1.17.7.3
   H2O + 1-Hydroxy-2-methyl-2-butenyl 4-diphosphate + Oxidized-flavodoxins <-> 2 H+ + 2-C-methyl-D-erythritol2-4-cyclodiphosphate + Reduced-flavodoxins  (cytosol)
   Genes: PR1_S14_assembly.RAST.CDS.2032 or PR1_S14_assembly.RAST.CDS.2032_mRNA

UDP-N-acetyl-beta-L-fucosamine biosynthesis
1. UDP-2-acetamido-2,6-dideoxy-beta-L-talose 2-epimerase (rxn40418_c0), EC 5.1.3.28
   UDP-2-acetamido-2,6-dideoxy-beta-L-talose <-> UDP-2-acetamido-2,6-dideoxy-L-galactose(2-)  (cytosol)
   Genes: PR1_S14_assembly.RAST.CDS.4710 or PR1_S14_assembly.RAST.CDS.4710_mRNA

lipoate biosynthesis and incorporation III (Bacillus)
1. octanoyl:GcvH transferase (rxn23336_c0), EC 2.3.1.181
   Octanoyl-ACP + Gcv-H <-> H+ + ACP + N(6)-octanoyl-L-lysine residue  (cytosol)
   Genes: PR1_S14_assembly.RAST.CDS.2559 or PR1_S14_assembly.RAST.CDS.2559_mRNA

Entner-Doudoroff pathway III (semi-phosphorylative)
1. RXN-3443 (rxn23850_c0), EC 1.2.1.3
   H2O + NAD + Glyceraldehyde3-phosphate -> NADH + 2 H+ + 3-Phosphoglycerate  (cytosol)
   Genes: PR1_S14_assembly.RAST.CDS.2214 or PR1_S14_assembly.RAST.CDS.2214_mRNA or PR1_S14_assembly.RAST.CDS.2357 or PR1_S14_assembly.RAST.CDS.2357_mRNA or PR1_S14_assembly.RAST.CDS.2583 or PR1_S14_assembly.RAST.CDS.2583_mRNA or PR1_S14_assembly.RAST.CDS.2860 or PR1_S14_assembly.RAST.CDS.2860_mRNA or PR1_S14_assembly.RAST.CDS.2864 or PR1_S14_assembly.RAST.CDS.2864_mRNA or PR1_S14_assembly.RAST.CDS.2871 or PR1_S14_assembly.RAST.CDS.2871_mRNA or PR1_S14_assembly.RAST.CDS.3952 or PR1_S14_assembly.RAST.CDS.3952_mRNA or PR1_S14_assembly.RAST.CDS.5101 or PR1_S14_assembly.RAST.CDS.5101_mRNA or PR1_S14_assembly.RAST.CDS.628 or PR1_S14_assembly.RAST.CDS.811 or PR1_S14_assembly.RAST.CDS.811_mRNA

thioredoxin pathway
1. NADPH thioredoxin reductase (rxn27318_c0), EC 1.8.1.9
   NADP + Red-Thioredoxin <-> NADPH + H+ + Ox-Thioredoxin  (cytosol)
   Genes: PR1_S14_assembly.RAST.CDS.4605 or PR1_S14_assembly.RAST.CDS.4605_mRNA or PR1_S14_assembly.RAST.CDS.5022 or PR1_S14_assembly.RAST.CDS.5022_mRNA

thiazole biosynthesis I (facultative anaerobic bacteria)
1. rxn43837_c0
   C15812 + Adenylated-ThiS-Proteins + 2 Reducedferredoxin -> AMP + Sulfur-Carrier-Proteins-ThiI + C-terminal Gly-NH-CH(2)-C(O)SH residue + 2 Oxidizedferredoxin  (cytosol)
   Genes: PR1_S14_assembly.RAST.CDS.343

pyoverdine I biosynthesis
1. rxn42682_c0, EC 1.14.13.195
   NADPH + O2 + Ornithine -> H2O + NADP + (2S)-2-azaniumyl-5-(hydroxyamino)pentanoate  (cytosol)
   Genes: PR1_S14_assembly.RAST.CDS.5140 and PR1_S14_assembly.RAST.CDS.5140

glycogen degradation I
1. maltodextrin phosphorylase (rxn26127_c0), EC 2.4.1.1
   Phosphate + Maltotetraose <-> Glucose-1-phosphate + Amylotriose  (cytosol)
   Genes: PR1_S14_assembly.RAST.CDS.340 or PR1_S14_assembly.RAST.CDS.340_mRNA

thiazole component of thiamine diphosphate biosynthesis I
1. cysteine:[ThiI sulfur-carrier protein]-L-cysteine sulfurtransferase desulfurase (rxn45692_c0)
   L-Cysteine + Sulfur-Carrier-Proteins-ThiI -> L-Alanine + C15812  (cytosol)
   Genes: (PR1_S14_assembly.RAST.CDS.5289 or PR1_S14_assembly.RAST.CDS.5289_mRNA) and PR1_S14_assembly.RAST.CDS.2021

aminopropanol phosphate biosynthesis II
1. L-2-amino-3-oxobutanoate decarboxylation (spontaneous) (rxn02666_c0)
   H+ + L-2-Amino-acetoacetate -> CO2 + Aminoacetone  (cytosol)
   Genes: unknown gene

L-lysine degradation VII
1. RXN-8243 (rxn24718_c0)
   H2O2 + 2-Oxo-6-aminocaproate -> H2O + CO2 + 5-Aminopentanoate  (cytosol)
   Genes: unknown gene